SRR9275346.asm1 (Gibbons-Lab/2021_microbiome_course_data): Methionine Metabolism
Organism: an organism or community that the file does not name
26 reactions and 18 genes.
The model file names no subsystems; reactions are grouped by the subsystem or pathway that their identifiers have in BiGG, VMH, KEGG or MetaCyc, so a group may be only a fragment of its pathway.

- 1,2-Dihydroxy-5-(methylthio)pent-1-en-3-one + O2 -> 4-Methylthio-2-oxobutanoate + Formate + H+ in the cytosol. Acireductone dioxygenase (EC 1.13.11.54), no gene assigned.
- 4-Methylthio-2-oxobutanoate + L-Glutamate <-> 2-Oxoglutarate + H+ + L-Methionine in the cytosol. Methionine transaminase (EC 2.6.1.5, 2.6.1.57), encoded by k141_848_270.
- ATP + H2O + L-Methionine -> S-Adenosyl-L-methionine + Phosphate + Diphosphate in the cytosol. Methionine adenosyltransferase (EC 2.5.1.6), encoded by k141_512_121.
- S-Adenosyl-L-methionine + Cytosine <-> 5-Methylcytosine + S-Adenosyl-L-homocysteine + H+ in the cytosol. Cytosine 5 methyltransferase (EC 2.1.1.37), encoded by k141_218_8 or k141_711_154.
- S-Adenosyl-L-homocysteine + H2O -> Adenine + S-Ribosyl-L-homocysteine in the cytosol. S-adenosylhomocysteine nucleosidase (EC 3.2.2.9), encoded by k141_392_23 or k141_512_177.
- S-Ribosyl-L-homocysteine -> 4,5-dihydroxy-2,3-pentanedione + L-Homocysteine in the cytosol. S-ribosylhomocysteine cleavage enzyme (EC 4.4.1.21), encoded by k141_512_181.
- 4,5-dihydroxy-2,3-pentanedione -> H2O + 4-hydroxy-5-methyl-3(2H)-furanone in the cytosol. 4,5-dihydroxy-2,3-pentanedione cyclization (spontaneous), spontaneous (no gene).
- L-Homocysteine + L-Serine -> L-Cystathionine + H2O in the cytosol. Cystathionine beta synthase (EC 4.2.1.22), encoded by k141_512_184.
- L-Cystathionine + H2O -> 2-Oxobutanoate + L-Cysteine + Ammonium in the cytosol. Cystathionine g lyase (EC 4.4.1.1), encoded by k141_459_1 or k141_512_183.
- O Acetyl L homoserine + L-Cysteine <-> Acetate + L-Cystathionine + H+ in the cytosol. Metb1 (rev) (EC 2.5.1.48), encoded by k141_512_165 or k141_512_183.
- Acetate + H+ + L-Homocysteine + Sulfite + Oxidized thioredoxin -> O Acetyl L homoserine + Reduced thioredoxin + Thiosulfate in the cytosol. HCYSS2, encoded by k141_512_64.
- O Acetyl L homoserine + Methanethiol -> Acetate + H+ + L-Methionine in the cytosol. O acetylhomoserine  thiol  lyase (EC 2.5.1.49), encoded by k141_512_64 or (k141_512_184 and k141_512_64).
- H2O + L-Methionine -> 2-Oxobutanoate + Methanethiol + Ammonium in the cytosol. Methionine g lyase (EC 4.4.1.11), encoded by k141_512_183 or k141_512_64.
- L-Homocysteine + 5 Methyltetrahydropteroyltri L glutamate C25H36N8O12 <-> Tetrahydropteroyltri L glutamate C24H34N8O12 + L-Methionine in the cytosol. MS_1, encoded by k141_711_141.
- O Acetyl L homoserine + Hydrogen sulfide -> Acetate + H+ + L-Homocysteine in the cytosol. O acetylhomoserine  thiol  lyase (EC 2.5.1.49), encoded by k141_459_1 or k141_512_183 or k141_512_64.
- S-Adenosyl-L-methionine + L-Homocysteine -> S-Adenosyl-L-homocysteine + H+ + L-Methionine in the cytosol. Homocysteine S-methyltransferase (EC 2.1.1.10), encoded by k141_711_428.
- L-Homocysteine + S-Methyl-L-methionine -> H+ + 2 L-Methionine in the cytosol. Homocysteine Methyltransferase (EC 2.1.1.10), no gene assigned.
- 5-Methyltetrahydrofolate + L-Homocysteine -> H+ + L-Methionine + 5,6,7,8-Tetrahydrofolate in the cytosol. Methionine synthase (EC 2.1.1.13), encoded by k141_456_55.
- L-Homocysteine + 5 Methyltetrahydropteroyltri L glutamate C25H36N8O12 -> Tetrahydropteroyltri L glutamate C24H34N8O12 + L-Methionine in the cytosol. 5 methyltetrahydropteroyltriglutamate homocysteine S methyltransferase (EC 2.1.1.14), encoded by k141_456_55.
- Hydrogen sulfide + O-Succinyl-L-homoserine <-> L-Homocysteine + Succinate + H+ in the cytosol. O succinylhomoserine lyase  H2S (EC 2.5.1.-, 2.5.1.48), encoded by k141_512_183 or k141_512_64.
- Hydrogen sulfide + O-Succinyl-L-homoserine <-> H+ + L-Homocysteine + Succinate in the cytosol. O-succinylhomoserine lyase (H2S) (EC 2.5.1.-, 2.5.1.48), encoded by k141_512_183 or k141_512_64.
- L-Cystathionine + H2O -> L-Homocysteine + Ammonium + Pyruvate in the cytosol. Cystathionine b-lyase (EC 4.4.1.8), encoded by k141_512_164 or k141_512_165 or k141_512_183 or k141_512_20.
- L-Cysteine + O-Succinyl-L-homoserine -> L-Cystathionine + H+ + Succinate in the cytosol. O-succinylhomoserine lyase (L-cysteine) (EC 2.5.1.48), encoded by k141_459_1 or k141_512_165 or k141_512_183 or k141_512_64.
- Acetyl-CoA + L-Homoserine -> O Acetyl L homoserine + Coenzyme A in the cytosol. Homoserine O trans acetylase (EC 2.3.1.31), encoded by k141_512_64 or k141_625_52.
- L-Homoserine + Succinyl-CoA -> Coenzyme A + O-Succinyl-L-homoserine in the cytosol. Homoserine O-succinyltransferase (EC 2.3.1.46), encoded by k141_625_52.
- H2O + O-Succinyl-L-homoserine -> 2-Oxobutanoate + H+ + Ammonium + Succinate in the cytosol. O succinylhomoserine lyase  elimination   reversible (EC 2.5.1.48, 4.2.99.9), encoded by k141_512_183.

Genes: k141_392_23, k141_512_177, k141_512_64, k141_512_184, k141_459_1, k141_512_183, k141_848_270, k141_512_164, k141_512_165, k141_512_20, k141_218_8, k141_711_154, k141_711_428, k141_625_52, k141_512_121, k141_456_55, k141_711_141, k141_512_181